Cardiolipin Biosynthesis CL(i-14:0/i-17:0/i-22:0/a-25:0) (PW550031)

Organism: Mus musculus
Category: Metabolic
Propagated by homology from PW477599

Summary:
Cardiolipin (CL) is an important component of the inner mitochondrial membrane where it constitutes about 20% of the total lipid composition. It is essential for the optimal function of numerous enzymes that are involved in mitochondrial energy metabolism (Wikipedia). Cardiolipin biosynthesis occurs mainly in the mitochondria, but there also exists an alternative synthesis route for CDP-diacylglycerol that takes place in the endoplasmic reticulum. This second route may supplement this pathway. All membrane-localized enzymes are coloured dark green in the image. First, dihydroxyacetone phosphate (or glycerone phosphate) from glycolysis is used by the cytosolic enzyme glycerol-3-phosphate dehydrogenase [NAD(+)] to synthesize sn-glycerol 3-phosphate. Second, the mitochondrial outer membrane enzyme glycerol-3-phosphate acyltransferase esterifies an acyl-group to the sn-1 position of sn-glycerol 3-phosphate to form 1-acyl-sn-glycerol 3-phosphate (lysophosphatidic acid or LPA). Third, the enzyme 1-acyl-sn-glycerol-3-phosphate acyltransferase converts LPA into phosphatidic acid (PA or 1,2-diacyl-sn-glycerol 3-phosphate) by esterifying an acyl-group to the sn-2 position of the glycerol backbone. PA is then transferred to the inner mitochondrial membrane to continue cardiolipin synthesis. Fourth, magnesium-dependent phosphatidate cytidylyltransferase catalyzes the conversion of PA into CDP-diacylglycerol. Fifth, CDP-diacylglycerol--glycerol-3-phosphate 3-phosphatidyltransferase synthesizes phosphatidylglycerophosphate (PGP). Sixth, phosphatidylglycerophosphatase and protein-tyrosine phosphatase dephosphorylates PGP to form phosphatidylglycerol (PG). Last, cardiolipin synthase catalyzes the synthesis of cardiolipin by transferring a phosphatidyl group from a second CDP-diacylglycerol to PG. It requires a divalent metal cation cofactor.

Reactions among these elements:
1. Dihydroxyacetone phosphate + NADH => Glycerol 3-phosphate + NAD; catalyst: Glycerol-3-phosphate dehydrogenase [NAD(+)], cytoplasmic (Gpd1)
2. Isotetradecanoyl-CoA + Glycerol 3-phosphate => Coenzyme A + LysoPA(i-14:0/0:0); catalyst: Glycerol-3-phosphate acyltransferase
3. LysoPA(i-14:0/0:0) + Isoheptadecanoyl-CoA => PA(i-14:0/i-17:0) + Coenzyme A; catalyst: 1-Acyl-sn-glycerol-3-phosphate acyltransferase epsilon
4. Cytidine triphosphate + PA(i-14:0/i-17:0) => Pyrophosphate + CDP-DG(i-14:0/i-17:0); catalyst: Phosphatidate cytidylyltransferase 2
5. CDP-DG(i-14:0/i-17:0) + Glycerol 3-phosphate => PGP(i-14:0/i-17:0) + Cytidine monophosphate; catalyst: CDP-diacylglycerol--glycerol-3-phosphate 3-phosphatidyltransferase, mitochondrial

Proteins:
Glycerol-3-phosphate dehydrogenase [NAD(+)], cytoplasmic (Gpd1, P13707); Glycerol-3-phosphate dehydrogenase [NAD(+)], cytoplasmic (Gpd1, Q5DTS5); 1-Acyl-sn-glycerol-3-phosphate acyltransferase epsilon (Agpat5, Q9D1E8); 1-acyl-sn-glycerol-3-phosphate acyltransferase epsilon (Agpat5, Q8CGN6); Phosphatidate cytidylyltransferase 2 (Cds2, Q99L43); Phosphatidate cytidylyltransferase 2 (Cds2, Q6NSU1); CDP-diacylglycerol--glycerol-3-phosphate 3-phosphatidyltransferase, mitochondrial (Pgs1, Q8BHF7); CDP-diacylglycerol--glycerol-3-phosphate 3-phosphatidyltransferase, mitochondrial (Pgs1, Q8R4R7); Phosphatidylglycerophosphatase and protein-tyrosine phosphatase 1 (Ptpmt1, Q66GT5); Phosphatidylglycerophosphatase and protein-tyrosine phosphatase 1 (Ptpmt1, Q9D622); Glycerol-3-phosphate acyltransferase; Cardiolipin synthase

Genes in the diagram:
Gpam, Crls1

Metabolites:
CDP-DG(i-14:0/i-17:0); CDP-DG(i-22:0/a-25:0); Coenzyme A; Cytidine monophosphate; Cytidine triphosphate; Dihydroxyacetone phosphate; Glycerol 3-phosphate; Hydrogen Ion; Isoheptadecanoyl-CoA; Isotetradecanoyl-CoA; LysoPA(i-14:0/0:0); NAD; NADH; PA(i-14:0/i-17:0); PG(16:0/16:0); PGP(i-14:0/i-17:0); Phosphate; Pyrophosphate; Water